Glycerolipid metabolism in an organism or community that the file does not name
Subsystem of E_coli_UTI89 (behzadk/ParaGEM), a genome-scale metabolic model of an organism or community that the file does not name. It holds 3 reactions and 4 genes.
The model file names no subsystems; reactions are grouped by the subsystem or pathway that their identifiers have in BiGG, VMH, KEGG or MetaCyc, so a group may be only a fragment of its pathway.

- D-Glyceraldehyde + H+ + NADPH => Glycerol + NADP+ in the cytosol. Alcohol dehydrogenase  glycerol  NADP (EC 1.1.1.72), encoded by ABE07443_1.
- ATP + Dihydroxyacetone => ADP + Dihydroxyacetone phosphate + H+ in the cytosol. Dihydroxyacetone kinase (EC 2.7.1.29), encoded by ABE09997_1.
- D-Glyceraldehyde + H2O + NAD+ => (R)-Glycerate + 2 H+ + NADH in the cytosol. D-Glyceraldehyde dehydrogenase (EC 1.2.1.3), encoded by ABE08366_1 or ABE09557_1.

Genes: ABE07443_1, ABE09997_1, ABE08366_1, ABE09557_1